AGORA2 Staphylococcus aureus M0177: Glycine, serine, alanine, and threonine metabolism
Organism: Staphylococcus aureus M0177
22 reactions and 23 genes.

reaction | equation | compartment | EC | gene rule | PMID
ASPKi: aspartate kinase, irreversible | L-aspartate + ATP -> 4-Phospho-L-aspartate + ADP | cytosol | - | 1158513.3.839.peg or 1158513.3.903.peg | -
ASAD: aspartate-semialdehyde dehydrogenase | L-Aspartate 4-semialdehyde + NADP+ + phosphate <-> 4-Phospho-L-aspartate + H+ + NADPH | cytosol | 1.2.1.11 | 1158513.3.904_2.peg | -
CHOLD: choline dehydrogenase | Choline + NAD+ -> betaine aldehyde + H+ + NADH | cytosol | 1.1.1.-, 1.1.1.1 | UG9_RS14680 | -
BETALDHx: betaine-aldehyde dehydrogenase | betaine aldehyde + H2O + NAD+ -> glycine betaine + 2 H+ + NADH | cytosol | 1.2.1.8 | UG9_RS14685 | -
BETALDHy: betaine-aldehyde dehydrogenase | betaine aldehyde + H2O + NADP+ -> glycine betaine + 2 H+ + NADPH | cytosol | 1.2.1.8 | UG9_RS14685 | -
GLYD: glycerate dehydrogenase | H+ + 3-hydroxypyruvate + NADH <-> D-glycerate + NAD+ | cytosol | 1.1.1.29 | UG9_RS13170 or UG9_RS06270 | -
GLYDy: Glycerate dehydrogenase (NADP) | H+ + 3-hydroxypyruvate + NADPH <-> D-glycerate + NADP+ | cytosol | 1.1.1.79, 1.1.1.81 | UG9_RS13170 or UG9_RS06270 | -
HSDx: homoserine dehydrogenase (NADH) | L-homoserine + NAD+ <-> L-Aspartate 4-semialdehyde + H+ + NADH | cytosol | 1.1.1.3 | 1158513.3.840.peg | -
HSDy: homoserine dehydrogenase (NADPH) | L-homoserine + NADP+ <-> L-Aspartate 4-semialdehyde + H+ + NADPH | cytosol | 1.1.1.3 | 1158513.3.840.peg | -
HSK: homoserine kinase | ATP + L-homoserine -> ADP + H+ + O-phosphonato-L-homoserine(2-) | cytosol | 2.7.1.39 | 1158513.3.842_6.peg | -
THRS: Threonine Synthase | H2O + O-phosphonato-L-homoserine(2-) -> phosphate + L-threonine | cytosol | 4.2.3.1 | 1158513.3.841.peg | -
THRAi: Threonine aldolase | L-threonine -> Acetaldehyde + Glycine | cytosol | - | 1158513.3.828.peg | -
GCCa: glycine-cleavage complex | Glycine + H+ + Lipoylprotein -> S-Aminomethyldihydrolipoylprotein + CO2 | cytosol | 1.4.4.2 | UG9_RS09235 or UG9_RS09240 | -
GCCb: glycine cleavage complex | S-Aminomethyldihydrolipoylprotein + 5,6,7,8-Tetrahydrofolate -> Dihydrolipolprotein + 5,10-Methylenetetrahydrofolate + Ammonium | cytosol | 2.1.2.10 | UG9_RS05690 and UG9_RS09245 | -
GCCc: glycine-cleavage complex | Dihydrolipolprotein + NAD+ -> H+ + Lipoylprotein + NADH | cytosol | 1.8.1.4 | (UG9_RS05690 and unknown gene) or (UG9_RS09240 and UG9_RS05690 and UG9_RS09235) | -
GHMT2r: Glycine Hydroxymethyltransferase, Reversible | L-serine + 5,6,7,8-Tetrahydrofolate <-> Glycine + H2O + 5,10-Methylenetetrahydrofolate | cytosol | 2.1.2.1 | 1158513.3.1618.peg | -
GLYATi: glycine C-acetyltransferase irreversible | Acetyl-CoA + Glycine -> L-2-amino-3-oxobutanoic acid + CoA | cytosol | - | 1158513.3.72_4.peg | -
THRD: L-threonine dehydrogenase | NAD+ + L-threonine -> L-2-amino-3-oxobutanoic acid + H+ + NADH | cytosol | 1.1.1.103 | 1158513.3.75.peg | -
THRD_L: L-Threonine Deaminase | L-threonine -> 2-Oxobutanoate + Ammonium | cytosol | 4.3.1.19 | 1158513.3.1566_3.peg or 1158513.3.946_2.peg | -
PGCDr: 3-Phospho-D-glycerateNAD+ 2-oxidoreductase | 3-Phospho-D-glycerate + NAD+ <-> 3-phosphonatooxypyruvate(3-) + H+ + NADH | cytosol | 1.1.1.95 | UG9_RS10145 | -
PSERT: Phosphoserine Transaminase | 3-phosphonatooxypyruvate(3-) + L-glutamate -> 2-Oxoglutarate + O-Phospho-L-serine | cytosol | 2.6.1.52 | 1158513.3.1229_3.peg | -
PSP_L: Phosphoserine Phosphatase (L-Serine) | H2O + O-Phospho-L-serine -> phosphate + L-serine | cytosol | 3.1.3.3 | 1158513.3.1231_4.peg | -